One subsystem of Ltho_harm (saranicolesousa/S4WC), a genome-scale metabolic model of an organism or community that the file does not name: 25 reactions and 22 genes.
The model file names no subsystems; reactions are grouped by the subsystem or pathway that their identifiers have in BiGG, VMH, KEGG or MetaCyc, so a group may be only a fragment of its pathway.

- L-serine zwitterion + (6S)-5,6,7,8-tetrahydrofolate ⇌ glycine zwitterion + H2O + (6R)-5,10-methylenetetrahydrofolate(2-) in the mitochondrion. 5.10-Methylenetetrahydrofolate:glycine hydroxymethyltransferase (2.1.2.1), encoded by XP_002555830.1 or XP_002556316.1.
- glycine zwitterion + (R)-lipoamide → S-aminomethyldihydrolipoamide + CO2 in the mitochondrion. glycine:lipoylprotein oxidoreductase (decarboxylating and acceptor-aminomethylating) (1.4.4.2), encoded by XP_002556000.1.
- S-aminomethyldihydrolipoamide + (6S)-5,6,7,8-tetrahydrofolate + H+ → (R)-dihydrolipoamide + (6R)-5,10-methylenetetrahydrofolate(2-) + ammonium in the mitochondrion. S-aminomethyldihydrolipoylprotein:(6S)-tetrahydrofolate aminomethyltransferase (ammonia-forming) (2.1.2.10), encoded by XP_002555830.1 or XP_002556316.1.
- glycine zwitterion + succinyl-CoA → 5-amino-4-oxopentanoate + CO2 + coenzyme A(4-) in the mitochondrion. succinyl-CoA:glycine C-succinyltransferase (decarboxylating) (2.3.1.37), encoded by XP_002553934.1.
- ATP(4-) + D-glycerate → 3-phosphonato-D-glycerate(3-) + ADP(3-) + H+ in the cytosol. ATP:(R)-glycerate 3-phosphotransferase (2.7.1.31), encoded by XP_002551853.1.
- 3-phosphonato-D-glycerate(3-) + NAD(1-) → 3-phosphonatooxypyruvate(3-) + H+ + NADH(2-) in the cytosol. 3-Phospho-D-glycerate:NAD+ 2-oxidoreductase (1.1.1.95), encoded by XP_002551676.1.
- 3-phosphonatooxypyruvate(3-) + L-glutamate → 2-oxoglutarate + O-phosphonato-L-serine in the cytosol. 3-Phosphoserine:2-oxoglutarate aminotransferase (2.6.1.52), encoded by XP_002555128.1 or XP_002553813.1.
- H2O + O-phosphonato-L-serine → phosphate + L-serine zwitterion in the cytosol. O-phospho-L-serine phosphohydrolase (3.1.3.3), encoded by XP_002551847.1.
- L-serine zwitterion + (6S)-5,6,7,8-tetrahydrofolate ⇌ glycine zwitterion + H2O + (6R)-5,10-methylenetetrahydrofolate(2-) in the cytosol. 5.10-Methylenetetrahydrofolate:glycine hydroxymethyltransferase (2.1.2.1), encoded by XP_002555830.1 or XP_002556316.1.
- glyoxylate + L-serine zwitterion → glycine zwitterion + 3-hydroxypyruvate in the cytosol. L-Serine:glyoxylate aminotransferase (2.6.1.45), encoded by XP_002555831.1.
- pyruvate + L-serine zwitterion ⇌ L-alanine zwitterion + 3-hydroxypyruvate in the cytosol. L-Serine:pyruvate aminotransferase (2.6.1.51), encoded by XP_002555128.1 or XP_002553813.1.
- CDP-diacylglycerol(2-) + L-serine zwitterion → CMP(2-) + H+ + 3-sn-phosphatidyl-L-serine(1-) in the cytosol. CDP-diacylglycerol:L-serine 3-phosphatidyltransferase (2.7.8.8), encoded by XP_002555126.1.
- (1S,2R)-1-C-(indol-3-yl)glycerol 3-phosphate(2-) + L-serine zwitterion → D-glyceraldehyde 3-phosphate(2-) + H2O + L-tryptophan zwitterion in the cytosol. L-serine hydro-lyase [adding 1-C-(indol-3-yl)glycerol 3-phosphate  L-tryptophan and glyceraldehyde-3-phosphate-forming] (4.2.1.20), encoded by XP_002553799.1.
- L-homocysteine zwitterion + L-serine zwitterion → L-cystathionine dizwitterion + H2O in the cytosol. L-serine hydro-lyase (adding homocysteine  L-cystathionine-forming) (4.2.1.22), encoded by XP_002552901.1.
- L-cystathionine dizwitterion + H2O → 2-oxobutanoate + L-cysteine zwitterion + ammonium in the cytosol. L-cystathionine cysteine-lyase (deaminating 2-oxobutanoate-forming) (4.4.1.1), encoded by XP_002552844.1.
- choline + NAD(1-) ⇌ betaine aldehyde + H+ + NADH(2-) in the cytosol. choline dehydrogenase (1.1.1.1), encoded by XP_002555932.1 or XP_002552965.1.
- betaine aldehyde + H+ + NADPH(4-) → choline + NADP(3-) in the cytosol. choline dehydrogenase (1.1.1.1), encoded by XP_002555932.1 or XP_002552965.1.
- L-aspartic acid 4-semialdehyde betaine + H+ + NADH(2-) → L-homoserine zwitterion + NAD(1-) in the cytosol. L-Homoserine:NAD+ oxidoreductase (1.1.1.3), encoded by XP_002553464.1.
- ATP(4-) + L-homoserine zwitterion → ADP(3-) + H+ + O-phosphonato-L-homoserine(2-) in the cytosol. ATP:L-homoserine O-phosphotransferase (2.7.1.39), encoded by XP_002555346.1.
- H2O + O-phosphonato-L-homoserine(2-) → phosphate + L-threonine zwitterion in the cytosol. O-phospho-L-homoserine phosphate-lyase (adding water L-threonine-forming) (4.2.3.1), encoded by XP_002551734.1.
- L-aspartate + ATP(4-) → 4-phosphonato-L-aspartic acid(2-) + ADP(3-) in the cytosol. ATP:L-aspartate 4-phosphotransferase (2.7.2.4), encoded by XP_002551630.1.
- 4-phosphonato-L-aspartic acid(2-) + H+ + NADPH(4-) → L-aspartic acid 4-semialdehyde betaine + NADP(3-) + phosphate in the cytosol. L-Aspartate-4-semialdehyde:NADP+ oxidoreductase (phosphorylating) (1.2.1.11), encoded by XP_002555548.1.
- L-aspartic acid 4-semialdehyde betaine + H+ + NADPH(4-) → L-homoserine zwitterion + NADP(3-) in the cytosol. L-homoserine:NADP+ oxidoreductase (1.1.1.3), encoded by XP_002553464.1.
- L-serine zwitterion → ammonium + pyruvate in the mitochondrion. L-serine ammonia-lyase (4.3.1.17|4.3.1.19), encoded by XP_002551999.1.
- L-threonine zwitterion → 2-oxobutanoate + ammonium in the mitochondrion. L-threonine ammonia-lyase (4.3.1.17|4.3.1.19), encoded by XP_002551999.1.

Subsystem: Glycine, serine and threonine metabolism